One subsystem of Lactobacillus delbrueckii subsp. indicus DSM 15996 (Tjmoutinho/Lactobacillus), a genome-scale metabolic model of Lactobacillus delbrueckii subsp. indicus DSM 15996: 4 reactions and 6 genes.
The model file names no subsystems; reactions are grouped by the subsystem or pathway that their identifiers have in BiGG, VMH, KEGG or MetaCyc, so a group may be only a fragment of its pathway.

1. ATP:thiamine diphosphotransferase, EC 2.7.6.2
   ATP + Thiamin <=> AMP + TPP + H+  (cytosol)
   Genes: 1423824_._3_._peg_._1086

2. ATP:thiamin-phosphate phosphotransferase, EC 2.7.4.16
   ATP + H+ + Thiamine phosphate <=> ADP + TPP  (cytosol)
   Genes: 1423824_._3_._peg_._898

3. Thiamin hydrolase, EC 3.5.99.2
   H2O + Thiamin => H+ + Toxopyrimidine + 4-Methyl-5--2-hydroxyethyl-thiazole  (cytosol)
   Genes: 1423824_._3_._peg_._132

4. 1-Deoxy-D-xylulose-5-phosphate pyruvate-lyase (carboxylating), EC 2.2.1.7
   Pyruvate + H+ + Glyceraldehyde3-phosphate => CO2 + 1-deoxy-D-xylulose5-phosphate  (cytosol)
   Genes: 1423824_._3_._peg_._818 or 1423824_._3_._peg_._819 or 1423824_._3_._peg_._820

Subsystem: Thiamine metabolism